# De Novo Triacylglycerol Biosynthesis TG(24:1(15Z)/20:4(8Z,11Z,14Z,17Z)/18:3(6Z,9Z,12Z)) (SMP0024078, PW024953)

Organism: Homo sapiens
Category: Metabolic

## Description
A triglyceride (TG, triacylglycerol, TAG, or triacylglyceride) is an ester derived from glycerol and three fatty acids. Triglycerides are the main constituents of body fat in humans and other animals, as well as vegetable fat. They are also present in the blood to enable the bidirectional transference of adipose fat and blood glucose from the liver, and are a major component of human skin oils. (Wikipedia) De novo biosynthesis of triglycerides is also known as the phosphatidic acid pathway, and it is mainly associated with the liver and adipose tissue. All membrane-localized enzymes are coloured dark green in the image. First, dihydroxyacetone phosphate (or glycerone phosphate) from glycolysis is used by the cytosolic enzyme glycerol-3-phosphate dehydrogenase [NAD(+)] to synthesize sn-glycerol 3-phosphate. Second, the mitochondrial outer membrane enzyme glycerol-3-phosphate acyltransferase esterifies an acyl-group to the sn-1 position of sn-glycerol 3-phosphate to form 1-acyl-sn-glycerol 3-phosphate (lysophosphatidic acid or LPA). The next three steps are localized to the endoplasmic reticulum membrane. The enzyme 1-acyl-sn-glycerol-3-phosphate acyltransferase converts LPA into phosphatidic acid (1,2-diacyl-sn-glycerol 3-phosphate) by esterifying an acyl-group to the sn-2 position of the glycerol backbone. Next, magnesium-dependent phosphatidate phosphatase catalyzes the conversion of phosphatidic acid into diacylglycerol. Last, the enzyme diacylglycerol O-acyltransferase synthesizes triacylglycerol from diacylglycerol and a fatty acyl-CoA.

## Proteins
Glycerol-3-phosphate acyltransferase 1, mitochondrial (GPAM, Q9HCL2); Glycerol-3-phosphate dehydrogenase [NAD(+)], cytoplasmic (GPD1, P21695); 1-acyl-sn-glycerol-3-phosphate acyltransferase alpha (AGPAT1, Q99943); Diacylglycerol O-acyltransferase 1 (DGAT1, O75907); Phosphatidate phosphatase LPIN1 (LPIN1, Q14693)

## Metabolites
Coenzyme A; DG(24:1(15Z)/20:4(8Z,11Z,14Z,17Z)/0:0); Dihydroxyacetone phosphate; Eicosatetraenoyl-CoA; Glycerol 3-phosphate; Hydrogen Ion; LPA(24:1(15Z)/0:0); NAD; NADH; Nervonoyl-CoA; PA(24:1(15Z)/20:4(8Z,11Z,14Z,17Z)); Phosphate; TG(24:1(15Z)/20:4(8Z,11Z,14Z,17Z)/18:3(6Z,9Z,12Z)); Water; gamma-Linolenoyl-CoA

## Reactions and transport
1. NADH + Dihydroxyacetone phosphate + Hydrogen Ion => NAD + Glycerol 3-phosphate; catalysed by Glycerol-3-phosphate dehydrogenase [NAD(+)], cytoplasmic (GPD1)
2. Nervonoyl-CoA + Glycerol 3-phosphate => Coenzyme A + LPA(24:1(15Z)/0:0); catalysed by Glycerol-3-phosphate acyltransferase 1, mitochondrial (GPAM)
3. LPA(24:1(15Z)/0:0) + Eicosatetraenoyl-CoA => Coenzyme A + PA(24:1(15Z)/20:4(8Z,11Z,14Z,17Z)); catalysed by 1-acyl-sn-glycerol-3-phosphate acyltransferase alpha (AGPAT1)
4. Water + PA(24:1(15Z)/20:4(8Z,11Z,14Z,17Z)) => Phosphate + DG(24:1(15Z)/20:4(8Z,11Z,14Z,17Z)/0:0); catalysed by Phosphatidate phosphatase LPIN1 (LPIN1)
5. gamma-Linolenoyl-CoA + DG(24:1(15Z)/20:4(8Z,11Z,14Z,17Z)/0:0) => Coenzyme A + TG(24:1(15Z)/20:4(8Z,11Z,14Z,17Z)/18:3(6Z,9Z,12Z)); catalysed by Diacylglycerol O-acyltransferase 1 (DGAT1)

## Linked pathways
Glycolysis via Dihydroxyacetone phosphate

## References
PMID 18238778, PMID 21873652, PMID 16214399, PMID 8944226, PMID 24549054, PMID 7772607, PMID 14702039, PMID 17974005